# Metabolic pathways - Campylobacter volucris (part 1 of 4)
KEGG pathway cvo01100
Organism: Campylobacter volucris (Prokaryotes > Bacteria > Campylobacterota > Campylobacter)
Genes are placed on KEGG's reference pathway by orthology. The organism may not use every step.
Class: Pathway map

Valine/isoleucine biosynthesis, pyruvate => valine / 2-oxobutanoate => isoleucine (module M00019, complete in this genome):
1. Pyruvate <=> (S)-2-Acetolactate. (S)-2-Acetolactate + CO2 <=> 2 Pyruvate (R00226, EC 2.2.1.6). Catalysed by acetolactate synthase I/II/III large subunit: ilvI (CVOL_0805); acetolactate synthase I/III small subunit: ilvH (CVOL_0804).
2. (S)-2-Acetolactate <=> 3-Hydroxy-3-methyl-2-oxobutanoic acid (R05071, EC 1.1.1.86). Catalysed by ketol-acid reductoisomerase: ilvC (CVOL_0924).
3. 3-Hydroxy-3-methyl-2-oxobutanoic acid => (R)-2,3-Dihydroxy-3-methylbutanoate. (R)-2,3-Dihydroxy-3-methylbutanoate + NADP+ <=> 3-Hydroxy-3-methyl-2-oxobutanoic acid + NADPH + H+ (R04440, EC 1.1.1.86). Catalysed by ketol-acid reductoisomerase: ilvC.
* Alternative to steps 2-3: (S)-2-Acetolactate => (R)-2,3-Dihydroxy-3-methylbutanoate. (R)-2,3-Dihydroxy-3-methylbutanoate + NADP+ <=> (S)-2-Acetolactate + NADPH + H+ (R04439, EC 1.1.1.86). Catalysed by ketol-acid reductoisomerase: ilvC.
4. (R)-2,3-Dihydroxy-3-methylbutanoate <=> 3-Methyl-2-oxobutanoic acid. (R)-2,3-Dihydroxy-3-methylbutanoate <=> 3-Methyl-2-oxobutanoic acid + H2O (R04441, EC 4.2.1.9). Catalysed by dihydroxy-acid dehydratase: ilvD (CVOL_1525).
5. 3-Methyl-2-oxobutanoic acid <=> L-Valine. L-Valine + 2-Oxoglutarate <=> 3-Methyl-2-oxobutanoic acid + L-Glutamate (R01214, EC 2.6.1.42). Catalysed by branched-chain amino acid aminotransferase: ilvE (CVOL_1392).
6. New starting compound: 2-Oxobutanoate <=> (S)-2-Aceto-2-hydroxybutanoate. Pyruvate + 2-Oxobutanoate <=> (S)-2-Aceto-2-hydroxybutanoate + CO2 (R08648, EC 2.2.1.6). Catalysed by acetolactate synthase I/II/III large subunit: ilvI; acetolactate synthase I/III small subunit: ilvH.
7. (S)-2-Aceto-2-hydroxybutanoate <=> (R)-3-Hydroxy-3-methyl-2-oxopentanoate (R05069, EC 1.1.1.86). Catalysed by ketol-acid reductoisomerase: ilvC.
8. (R)-3-Hydroxy-3-methyl-2-oxopentanoate => (R)-2,3-Dihydroxy-3-methylpentanoate. (R)-2,3-Dihydroxy-3-methylpentanoate + NADP+ <=> (R)-3-Hydroxy-3-methyl-2-oxopentanoate + NADPH + H+ (R05068, EC 1.1.1.86). Catalysed by ketol-acid reductoisomerase: ilvC.
9. (R)-2,3-Dihydroxy-3-methylpentanoate <=> (S)-3-Methyl-2-oxopentanoic acid. (R)-2,3-Dihydroxy-3-methylpentanoate <=> (S)-3-Methyl-2-oxopentanoic acid + H2O (R05070, EC 4.2.1.9). Catalysed by dihydroxy-acid dehydratase: ilvD.
10. (S)-3-Methyl-2-oxopentanoic acid <=> L-Isoleucine. L-Isoleucine + 2-Oxoglutarate <=> (S)-3-Methyl-2-oxopentanoic acid + L-Glutamate (R02199, EC 2.6.1.42). Catalysed by branched-chain amino acid aminotransferase: ilvE.

Histidine biosynthesis, PRPP => histidine (module M00026, complete in this genome):
1. 5-Phospho-alpha-D-ribose 1-diphosphate <=> 1-(5-Phospho-D-ribosyl)-ATP. 1-(5-Phospho-D-ribosyl)-ATP + Diphosphate <=> ATP + 5-Phospho-alpha-D-ribose 1-diphosphate (R01071, EC 2.4.2.17). Catalysed by ATP phosphoribosyltransferase: hisG(L) (CVOL_0094).
2. 1-(5-Phospho-D-ribosyl)-ATP <=> Phosphoribosyl-AMP. 1-(5-Phospho-D-ribosyl)-ATP + H2O <=> Phosphoribosyl-AMP + Diphosphate (R04035, EC 3.6.1.31). Catalysed by phosphoribosyl-AMP cyclohydrolase / phosphoribosyl-ATP pyrophosphohydrolase: hisIE (CVOL_0102).
3. Phosphoribosyl-AMP <=> 5-(5-Phospho-D-ribosylaminoformimino)-1-(5-phosphoribosyl)-imidazole-4-carboxamide. Phosphoribosyl-AMP + H2O <=> 5-(5-Phospho-D-ribosylaminoformimino)-1-(5-phosphoribosyl)-imidazole-4-carboxamide (R04037, EC 3.5.4.19). Catalysed by phosphoribosyl-AMP cyclohydrolase / phosphoribosyl-ATP pyrophosphohydrolase: hisIE.
4. 5-(5-Phospho-D-ribosylaminoformimino)-1-(5-phosphoribosyl)-imidazole-4-carboxamide <=> N-(5'-Phospho-D-1'-ribulosylformimino)-5-amino-1-(5''-phospho-D-ribosyl)-4-imidazolecarboxamide (R04640, EC 5.3.1.16). Catalysed by phosphoribosylformimino-5-aminoimidazole carboxamide ribotide isomerase: hisA (CVOL_0100).
5. N-(5'-Phospho-D-1'-ribulosylformimino)-5-amino-1-(5''-phospho-D-ribosyl)-4-imidazolecarboxamide <=> D-erythro-1-(Imidazol-4-yl)glycerol 3-phosphate. N-(5'-Phospho-D-1'-ribulosylformimino)-5-amino-1-(5''-phospho-D-ribosyl)-4-imidazolecarboxamide + L-Glutamine <=> D-erythro-1-(Imidazol-4-yl)glycerol 3-phosphate + 1-(5'-Phosphoribosyl)-5-amino-4-imidazolecarboxamide + L-Glutamate (R04558, EC 4.3.2.10). Catalysed by imidazole glycerol-phosphate synthase subunit HisF: hisF (CVOL_0101), CVOL_1309; imidazole glycerol-phosphate synthase subunit HisH: hisH (CVOL_0099), CVOL_1310.
6. D-erythro-1-(Imidazol-4-yl)glycerol 3-phosphate <=> 3-(Imidazol-4-yl)-2-oxopropyl phosphate. D-erythro-1-(Imidazol-4-yl)glycerol 3-phosphate <=> 3-(Imidazol-4-yl)-2-oxopropyl phosphate + H2O (R03457, EC 4.2.1.19). Catalysed by imidazoleglycerol-phosphate dehydratase / histidinol-phosphatase: hisBJ (CVOL_0096).
7. 3-(Imidazol-4-yl)-2-oxopropyl phosphate <=> L-Histidinol phosphate. L-Histidinol phosphate + 2-Oxoglutarate <=> 3-(Imidazol-4-yl)-2-oxopropyl phosphate + L-Glutamate (R03243, EC 2.6.1.9). Catalysed by histidinol-phosphate aminotransferase: hisC (CVOL_1342).
8. L-Histidinol phosphate <=> L-Histidinol. L-Histidinol phosphate + H2O <=> L-Histidinol + Orthophosphate (R03013, EC 3.1.3.15). Catalysed by imidazoleglycerol-phosphate dehydratase / histidinol-phosphatase: hisBJ.
9. L-Histidinol <=> L-Histidinal. L-Histidinol + NAD+ <=> L-Histidinal + NADH + H+ (R03012, EC 1.1.1.23). Catalysed by histidinol dehydrogenase: hisD (CVOL_0095).
10. L-Histidinal <=> L-Histidine. L-Histidinal + H2O + NAD+ <=> L-Histidine + NADH + H+ (R01163, EC 1.1.1.23). Catalysed by histidinol dehydrogenase: hisD.

Heme biosynthesis, plants and bacteria, glutamate => heme (module M00121, complete in this genome):
1. L-Glutamate <=> L-Glutamyl-tRNA(Glu). tRNA(Glu) + L-Glutamate + ATP <=> L-Glutamyl-tRNA(Glu) + Diphosphate + AMP (R05578, EC 6.1.1.17, 6.1.1.24). Catalysed by glutamyl-tRNA synthetase: gltX2 (CVOL_1272); nondiscriminating glutamyl-tRNA synthetase: gltX1 (CVOL_0709).
2. L-Glutamyl-tRNA(Glu) <=> (S)-4-Amino-5-oxopentanoate. L-Glutamyl-tRNA(Glu) + NADPH + H+ <=> (S)-4-Amino-5-oxopentanoate + tRNA(Glu) + NADP+ (R04109, EC 1.2.1.70). Catalysed by glutamyl-tRNA reductase: hemA (CVOL_0762).
3. (S)-4-Amino-5-oxopentanoate <=> 5-Aminolevulinate. 5-Aminolevulinate <=> (S)-4-Amino-5-oxopentanoate (R02272, EC 5.4.3.8). Catalysed by glutamate-1-semialdehyde 2,1-aminomutase: hemL (CVOL_0516).
4. 5-Aminolevulinate <=> Porphobilinogen. 2 5-Aminolevulinate <=> Porphobilinogen + 2 H2O (R00036, EC 4.2.1.24). Catalysed by porphobilinogen synthase: hemB (CVOL_1103).
5. Porphobilinogen <=> Hydroxymethylbilane. 4 Porphobilinogen + H2O <=> Hydroxymethylbilane + 4 Ammonia (R00084, EC 2.5.1.61). Catalysed by hydroxymethylbilane synthase: hemC (CVOL_0759).
6. Hydroxymethylbilane <=> Uroporphyrinogen III. Hydroxymethylbilane <=> Uroporphyrinogen III + H2O (R03165, EC 4.2.1.75). Catalysed by uroporphyrinogen-III synthase: hemD (CVOL_1093).
7. Uroporphyrinogen III <=> Coproporphyrinogen III. Uroporphyrinogen III <=> Coproporphyrinogen III + 4 CO2 (R03197, EC 4.1.1.37). Catalysed by uroporphyrinogen decarboxylase: hemE (CVOL_0464).
8. Coproporphyrinogen III <=> Protoporphyrinogen IX. Coproporphyrinogen III + 2 S-Adenosyl-L-methionine <=> Protoporphyrinogen IX + 2 CO2 + 2 L-Methionine + 2 5'-Deoxyadenosine (R06895, EC 1.3.98.3). Catalysed by oxygen-independent coproporphyrinogen III oxidase: hemN2 (CVOL_1105).
9. Protoporphyrinogen IX <=> Protoporphyrin. Protoporphyrinogen IX + 3 Acceptor <=> Protoporphyrin + 3 Reduced acceptor (R12605, EC 1.3.99.-). Catalysed by protoporphyrinogen IX oxidase: CVOL_1545.
10. Protoporphyrin <=> Heme. Protoporphyrin + Fe2+ <=> Heme + 2 H+ (R00310, EC 4.98.1.1). Catalysed by protoporphyrin/coproporphyrin ferrochelatase: hemH (CVOL_1043).

Deoxyribonucleotide biosynthesis, ADP/GDP/CDP/UDP => dATP/dGTP/dCTP/dUTP (module M00053, complete in this genome):
1. ADP <=> dADP. dADP + Thioredoxin disulfide + H2O <=> Thioredoxin + ADP (R02017, EC 1.17.4.1). Catalysed by ribonucleoside-diphosphate reductase alpha chain: nrdA (CVOL_0026); ribonucleoside-diphosphate reductase beta chain: nrdB (CVOL_1496).
2. dADP <=> dATP. ATP + dADP <=> ADP + dATP (R01137, EC 2.7.4.6). Catalysed by nucleoside-diphosphate kinase: ndk (CVOL_1317).
3. New starting compound: GDP <=> dGDP. dGDP + Thioredoxin disulfide + H2O <=> GDP + Thioredoxin (R02019, EC 1.17.4.1). Catalysed by ribonucleoside-diphosphate reductase alpha chain: nrdA; ribonucleoside-diphosphate reductase beta chain: nrdB.
4. dGDP <=> dGTP. ATP + dGDP <=> ADP + dGTP (R01857, EC 2.7.4.6). Catalysed by nucleoside-diphosphate kinase: ndk.
5. New starting compound: CDP <=> dCDP. dCDP + Thioredoxin disulfide + H2O <=> Thioredoxin + CDP (R02024, EC 1.17.4.1). Catalysed by ribonucleoside-diphosphate reductase alpha chain: nrdA; ribonucleoside-diphosphate reductase beta chain: nrdB.
6. dCDP <=> dCTP. ATP + dCDP <=> ADP + dCTP (R02326, EC 2.7.4.6). Catalysed by nucleoside-diphosphate kinase: ndk.
7. New starting compound: UDP <=> dUDP. dUDP + Thioredoxin disulfide + H2O <=> Thioredoxin + UDP (R02018, EC 1.17.4.1). Catalysed by ribonucleoside-diphosphate reductase alpha chain: nrdA; ribonucleoside-diphosphate reductase beta chain: nrdB.
8. dUDP <=> dUTP. ATP + dUDP <=> ADP + dUTP (R02331, EC 2.7.4.6). Catalysed by nucleoside-diphosphate kinase: ndk.

Gluconeogenesis, oxaloacetate => fructose-6P (module M00003, complete in this genome):
1. Oxaloacetate <=> Phosphoenolpyruvate. ATP + Oxaloacetate <=> ADP + Phosphoenolpyruvate + CO2 (R00341, EC 4.1.1.49). Catalysed by phosphoenolpyruvate carboxykinase (ATP): pckA (CVOL_1173).
2. Phosphoenolpyruvate <=> 2-Phospho-D-glycerate. 2-Phospho-D-glycerate <=> Phosphoenolpyruvate + H2O (R00658, EC 4.2.1.11). Catalysed by enolase 1/2/3: eno (CVOL_0145).
3. 2-Phospho-D-glycerate <=> 3-Phospho-D-glycerate (R01518, EC 5.4.2.12). Catalysed by 2,3-bisphosphoglycerate-independent phosphoglycerate mutase: pgm (CVOL_0265).
4. 3-Phospho-D-glycerate <=> 3-Phospho-D-glyceroyl phosphate. ATP + 3-Phospho-D-glycerate <=> ADP + 3-Phospho-D-glyceroyl phosphate (R01512, EC 2.7.2.3). Catalysed by phosphoglycerate kinase: pgk (CVOL_0406).
5. 3-Phospho-D-glyceroyl phosphate <=> D-Glyceraldehyde 3-phosphate. D-Glyceraldehyde 3-phosphate + Orthophosphate + NAD+ <=> 3-Phospho-D-glyceroyl phosphate + NADH + H+ (R01061, EC 1.2.1.12). Catalysed by glyceraldehyde 3-phosphate dehydrogenase (phosphorylating): gapA (CVOL_0407).
6. D-Glyceraldehyde 3-phosphate <=> Glycerone phosphate (R01015, EC 5.3.1.1). Catalysed by triosephosphate isomerase (TIM): tpiA (CVOL_0405).
7. Glycerone phosphate + D-Glyceraldehyde 3-phosphate <=> D-Fructose 1,6-bisphosphate. D-Fructose 1,6-bisphosphate <=> Glycerone phosphate + D-Glyceraldehyde 3-phosphate (R01068, EC 4.1.2.13). Catalysed by fructose-bisphosphate aldolase, class II: fbaA (CVOL_0887).
8. D-Fructose 1,6-bisphosphate <=> D-Fructose 6-phosphate. D-Fructose 1,6-bisphosphate + H2O <=> D-Fructose 6-phosphate + Orthophosphate (R00762, EC 3.1.3.11). Catalysed by fructose-1,6-bisphosphatase I: fbp (CVOL_0713).

PreQ1 biosynthesis, GTP => 7-Aminomethyl-7-deazaguanine (module M00988, complete in this genome):
1. GTP <=> Formamidopyrimidine nucleoside triphosphate. GTP + H2O <=> Formamidopyrimidine nucleoside triphosphate (R00428, EC 3.5.4.16). Catalysed by GTP cyclohydrolase IA: folE (CVOL_1467); GTP cyclohydrolase I: CVOL_0974.
2. Formamidopyrimidine nucleoside triphosphate <=> 2,5-Diaminopyrimidine nucleoside triphosphate. Formamidopyrimidine nucleoside triphosphate + H2O <=> 2,5-Diaminopyrimidine nucleoside triphosphate + Formate (R05046, EC 3.5.4.16). Catalysed by GTP cyclohydrolase IA: folE; GTP cyclohydrolase I: CVOL_0974.
3. 2,5-Diaminopyrimidine nucleoside triphosphate <=> 2,5-Diamino-6-(5'-triphosphoryl-3',4'-trihydroxy-2'-oxopentyl)-amino-4-oxopyrimidine (R05048, EC 3.5.4.16). Catalysed by GTP cyclohydrolase IA: folE; GTP cyclohydrolase I: CVOL_0974.
4. 2,5-Diamino-6-(5'-triphosphoryl-3',4'-trihydroxy-2'-oxopentyl)-amino-4-oxopyrimidine <=> 7,8-Dihydroneopterin 3'-triphosphate. 7,8-Dihydroneopterin 3'-triphosphate + H2O <=> 2,5-Diamino-6-(5'-triphosphoryl-3',4'-trihydroxy-2'-oxopentyl)-amino-4-oxopyrimidine (R04639, EC 3.5.4.16). Catalysed by GTP cyclohydrolase IA: folE; GTP cyclohydrolase I: CVOL_0974.
5. 7,8-Dihydroneopterin 3'-triphosphate <=> 6-Carboxy-5,6,7,8-tetrahydropterin. 7,8-Dihydroneopterin 3'-triphosphate + H2O <=> 6-Carboxy-5,6,7,8-tetrahydropterin + Acetaldehyde + Triphosphate (R09959, EC 4.1.2.50). Catalysed by 6-pyruvoyltetrahydropterin/6-carboxytetrahydropterin synthase: queD (CVOL_1412).
6. 6-Carboxy-5,6,7,8-tetrahydropterin <=> 7-Carboxy-7-carbaguanine. 6-Carboxy-5,6,7,8-tetrahydropterin <=> 7-Carboxy-7-carbaguanine + Ammonia (R10002, EC 4.3.99.3). Catalysed by 7-carboxy-7-deazaguanine synthase: queE (CVOL_1413).
7. 7-Carboxy-7-carbaguanine <=> 7-Cyano-7-carbaguanine. 2 ATP + Ammonia + 7-Carboxy-7-carbaguanine <=> 2 AMP + 2 Diphosphate + 7-Cyano-7-carbaguanine (R09978, EC 6.3.4.20). Catalysed by 7-cyano-7-deazaguanine synthase: queC (CVOL_0719).
8. 7-Cyano-7-carbaguanine <=> 7-Aminomethyl-7-carbaguanine. 7-Aminomethyl-7-carbaguanine + 2 NADP+ <=> 7-Cyano-7-carbaguanine + 2 NADPH + 2 H+ (R07605, EC 1.7.1.13). Catalysed by 7-cyano-7-deazaguanine reductase: queF (CVOL_0006).

Shikimate pathway, phosphoenolpyruvate + erythrose-4P => chorismate (module M00022, complete in this genome):
1. Phosphoenolpyruvate + D-Erythrose 4-phosphate <=> 2-Dehydro-3-deoxy-D-arabino-heptonate 7-phosphate. Phosphoenolpyruvate + D-Erythrose 4-phosphate + H2O <=> 2-Dehydro-3-deoxy-D-arabino-heptonate 7-phosphate + Orthophosphate (R01826, EC 2.5.1.54). Catalysed by 3-deoxy-7-phosphoheptulonate synthase: aroG (CVOL_0963).
2. 2-Dehydro-3-deoxy-D-arabino-heptonate 7-phosphate <=> 3-Dehydroquinate. 2-Dehydro-3-deoxy-D-arabino-heptonate 7-phosphate <=> 3-Dehydroquinate + Orthophosphate (R03083, EC 4.2.3.4). Catalysed by 3-dehydroquinate synthase: aroB (CVOL_0690).
3. 3-Dehydroquinate <=> 3-Dehydroshikimate. 3-Dehydroquinate <=> 3-Dehydroshikimate + H2O (R03084, EC 4.2.1.10). Catalysed by 3-dehydroquinate dehydratase II: aroD (CVOL_0224).
4. 3-Dehydroshikimate <=> Shikimate. Shikimate + NADP+ <=> 3-Dehydroshikimate + NADPH + H+ (R02413, EC 1.1.1.25). Catalysed by shikimate dehydrogenase: aroE (CVOL_0577).
5. Shikimate <=> Shikimate 3-phosphate. ATP + Shikimate <=> ADP + Shikimate 3-phosphate (R02412, EC 2.7.1.71). Catalysed by shikimate kinase: aroK (CVOL_0470).
6. Shikimate 3-phosphate <=> 5-O-(1-Carboxyvinyl)-3-phosphoshikimate. Phosphoenolpyruvate + Shikimate 3-phosphate <=> Orthophosphate + 5-O-(1-Carboxyvinyl)-3-phosphoshikimate (R03460, EC 2.5.1.19). Catalysed by 3-phosphoshikimate 1-carboxyvinyltransferase: aroA (CVOL_1169).
7. 5-O-(1-Carboxyvinyl)-3-phosphoshikimate <=> Chorismate. 5-O-(1-Carboxyvinyl)-3-phosphoshikimate <=> Chorismate + Orthophosphate (R01714, EC 4.2.3.5). Catalysed by chorismate synthase: aroC (CVOL_1479).

UDP-MurNAc biosynthesis, Fru-6P => UDP-MurNAc (module M00995, complete in this genome):
1. D-Fructose 6-phosphate <=> D-Glucosamine 6-phosphate. L-Glutamine + D-Fructose 6-phosphate <=> L-Glutamate + D-Glucosamine 6-phosphate (R00768, EC 2.6.1.16). Catalysed by glutamine---fructose-6-phosphate transaminase (isomerizing): glmS (CVOL_0415).
2. D-Glucosamine 6-phosphate <=> alpha-D-Glucosamine 1-phosphate. alpha-D-Glucosamine 1-phosphate <=> D-Glucosamine 6-phosphate (R02060, EC 5.4.2.10). Catalysed by phosphoglucosamine mutase: glmM (CVOL_1547).
3. alpha-D-Glucosamine 1-phosphate <=> N-Acetyl-alpha-D-glucosamine 1-phosphate. Acetyl-CoA + alpha-D-Glucosamine 1-phosphate <=> CoA + N-Acetyl-alpha-D-glucosamine 1-phosphate (R05332, EC 2.3.1.157). Catalysed by bifunctional UDP-N-acetylglucosamine pyrophosphorylase / glucosamine-1-phosphate N-acetyltransferase: glmU (CVOL_0954).
4. N-Acetyl-alpha-D-glucosamine 1-phosphate <=> UDP-N-acetyl-alpha-D-glucosamine. UTP + N-Acetyl-alpha-D-glucosamine 1-phosphate <=> Diphosphate + UDP-N-acetyl-alpha-D-glucosamine (R00416, EC 2.7.7.23). Catalysed by bifunctional UDP-N-acetylglucosamine pyrophosphorylase / glucosamine-1-phosphate N-acetyltransferase: glmU.
5. UDP-N-acetyl-alpha-D-glucosamine <=> UDP-N-acetyl-3-(1-carboxyvinyl)-D-glucosamine. Phosphoenolpyruvate + UDP-N-acetyl-alpha-D-glucosamine <=> UDP-N-acetyl-3-(1-carboxyvinyl)-D-glucosamine + Orthophosphate (R00660, EC 2.5.1.7). Catalysed by UDP-N-acetylglucosamine 1-carboxyvinyltransferase: murA (CVOL_0727).
6. UDP-N-acetyl-3-(1-carboxyvinyl)-D-glucosamine <=> UDP-N-acetylmuramate. UDP-N-acetylmuramate + NAD+ <=> UDP-N-acetyl-3-(1-carboxyvinyl)-D-glucosamine + NADH + H+ (R03191, EC 1.3.1.98). Catalysed by UDP-N-acetylmuramate dehydrogenase: murB (CVOL_0149). Alternatively: UDP-N-acetylmuramate + NADP+ <=> UDP-N-acetyl-3-(1-carboxyvinyl)-D-glucosamine + NADPH + H+ (R03192, EC 1.3.1.98). Catalysed by UDP-N-acetylmuramate dehydrogenase: murB.

Threonine biosynthesis, aspartate => homoserine => threonine (module M00018, complete in this genome):
1. L-Aspartate <=> 4-Phospho-L-aspartate. ATP + L-Aspartate <=> ADP + 4-Phospho-L-aspartate (R00480, EC 2.7.2.4). Catalysed by aspartate kinase: lysC (CVOL_0663).
2. 4-Phospho-L-aspartate <=> L-Aspartate 4-semialdehyde. L-Aspartate 4-semialdehyde + Orthophosphate + NADP+ <=> 4-Phospho-L-aspartate + NADPH + H+ (R02291, EC 1.2.1.11). Catalysed by aspartate-semialdehyde dehydrogenase: asd (CVOL_0462).
3. L-Aspartate 4-semialdehyde <=> L-Homoserine. L-Homoserine + NAD+ <=> L-Aspartate 4-semialdehyde + NADH + H+ (R01773, EC 1.1.1.3). Catalysed by homoserine dehydrogenase: hom (CVOL_1402). Alternatively: L-Homoserine + NADP+ <=> L-Aspartate 4-semialdehyde + NADPH + H+ (R01775, EC 1.1.1.3). Catalysed by homoserine dehydrogenase: hom.
4. L-Homoserine <=> O-Phospho-L-homoserine. ATP + L-Homoserine <=> ADP + O-Phospho-L-homoserine (R01771, EC 2.7.1.39). Catalysed by homoserine kinase: thrB (CVOL_0213).
5. O-Phospho-L-homoserine <=> L-Threonine. O-Phospho-L-homoserine + H2O <=> L-Threonine + Orthophosphate (R01466, EC 4.2.3.1). Catalysed by threonine synthase: thrC (CVOL_0873).

CMP-Pse5Ac7Ac biosynthesis, UDP-GlcNAc => CMP-Pse5Ac7Ac (module M01007, complete in this genome):
1. UDP-N-acetyl-alpha-D-glucosamine <=> UDP-2-acetamido-2,6-dideoxy-beta-L-arabino-hexos-4-ulose. UDP-N-acetyl-alpha-D-glucosamine <=> UDP-2-acetamido-2,6-dideoxy-beta-L-arabino-hexos-4-ulose + H2O (R09697, EC 4.2.1.115). Catalysed by UDP-N-acetylglucosamine 4,6-dehydratase: pseB (CVOL_1277).
2. UDP-2-acetamido-2,6-dideoxy-beta-L-arabino-hexos-4-ulose <=> UDP-4-amino-4,6-dideoxy-N-acetyl-beta-L-altrosamine. UDP-4-amino-4,6-dideoxy-N-acetyl-beta-L-altrosamine + 2-Oxoglutarate <=> UDP-2-acetamido-2,6-dideoxy-beta-L-arabino-hexos-4-ulose + L-Glutamate (R09825, EC 2.6.1.92). Catalysed by UDP-4-amino-4,6-dideoxy-L-N-acetyl-beta-L-altrosamine transaminase: pseC (CVOL_1278).
3. UDP-4-amino-4,6-dideoxy-N-acetyl-beta-L-altrosamine <=> UDP-2,4-bis(acetamido)-2,4,6-trideoxy-beta-L-altropyranose. UDP-4-amino-4,6-dideoxy-N-acetyl-beta-L-altrosamine + Acetyl-CoA <=> UDP-2,4-bis(acetamido)-2,4,6-trideoxy-beta-L-altropyranose + CoA (R09842, EC 2.3.1.202). Catalysed by UDP-4-amino-4,6-dideoxy-N-acetyl-beta-L-altrosamine N-acetyltransferase: CVOL_1308.
4. UDP-2,4-bis(acetamido)-2,4,6-trideoxy-beta-L-altropyranose <=> 2,4-Bis(acetamido)-2,4,6-trideoxy-beta-L-altropyranose. UDP-2,4-bis(acetamido)-2,4,6-trideoxy-beta-L-altropyranose + H2O <=> 2,4-Bis(acetamido)-2,4,6-trideoxy-beta-L-altropyranose + UDP (R09834, EC 3.6.1.57). Catalysed by UDP-2,4-diacetamido-2,4,6-trideoxy-beta-L-altropyranose hydrolase: pseG (CVOL_1307).
5. 2,4-Bis(acetamido)-2,4,6-trideoxy-beta-L-altropyranose <=> Pseudaminic acid. 2,4-Bis(acetamido)-2,4,6-trideoxy-beta-L-altropyranose + Phosphoenolpyruvate + H2O <=> Pseudaminic acid + Orthophosphate (R09841, EC 2.5.1.97). Catalysed by pseudaminic acid synthase: pseI (CVOL_0160).
6. Pseudaminic acid <=> CMP-pseudaminic acid. Pseudaminic acid + CTP <=> CMP-pseudaminic acid + Diphosphate (R09843, EC 2.7.7.81). Catalysed by pseudaminic acid cytidylyltransferase: pseF (CVOL_1304).

Guanine ribonucleotide biosynthesis, IMP => GDP,GTP (module M00050, complete in this genome):
1. IMP <=> Xanthosine 5'-phosphate. IMP + NAD+ + H2O <=> Xanthosine 5'-phosphate + NADH + H+ (R01130, EC 1.1.1.205). Catalysed by IMP dehydrogenase: guaB (CVOL_1133).
2. Xanthosine 5'-phosphate <=> GMP. ATP + Xanthosine 5'-phosphate + Ammonia <=> AMP + Diphosphate + GMP (R01230, EC 6.3.5.2). Catalysed by GMP synthase (glutamine-hydrolysing): guaA (CVOL_0586). Alternatively: ATP + Xanthosine 5'-phosphate + L-Glutamine + H2O <=> AMP + Diphosphate + GMP + L-Glutamate (R01231, EC 6.3.5.2). Catalysed by GMP synthase (glutamine-hydrolysing): guaA.
3. GMP <=> GDP. ATP + GMP <=> ADP + GDP (R00332, EC 2.7.4.8). Catalysed by guanylate kinase: gmk (CVOL_1063).
4. GDP <=> GTP. ATP + GDP <=> ADP + GTP (R00330, EC 2.7.4.6). Catalysed by nucleoside-diphosphate kinase: ndk.

Pyrimidine ribonucleotide biosynthesis, UMP => UDP/UTP,CDP/CTP (module M00052, complete in this genome):
1. UMP <=> UDP. ATP + UMP <=> ADP + UDP (R00158, EC 2.7.4.22). Catalysed by uridylate kinase: pyrH (CVOL_0609).
2. UDP <=> UTP. ATP + UDP <=> ADP + UTP (R00156, EC 2.7.4.6). Catalysed by nucleoside-diphosphate kinase: ndk.
3. UTP <=> CTP. ATP + UTP + Ammonia <=> ADP + Orthophosphate + CTP (R00571, EC 6.3.4.2). Catalysed by CTP synthase: pyrG (CVOL_0012). Alternatively: ATP + UTP + L-Glutamine + H2O <=> ADP + Orthophosphate + CTP + L-Glutamate (R00573, EC 6.3.4.2). Catalysed by CTP synthase: pyrG.
4. CTP <=> CDP. ATP + CDP <=> ADP + CTP (R00570, EC 2.7.4.6). Catalysed by nucleoside-diphosphate kinase: ndk.

ADP-LDmanHep biosynthesis, sedoheptulose-7P => ADP-LDmanHep (module M00064, complete in this genome):
1. Sedoheptulose 7-phosphate <=> D-glycero-beta-D-manno-Heptose 7-phosphate (R05645, EC 5.3.1.28). Catalysed by D-sedoheptulose 7-phosphate isomerase: gmhA (CVOL_0563).
2. D-glycero-beta-D-manno-Heptose 7-phosphate <=> D-glycero-beta-D-manno-Heptose 1,7-bisphosphate. ATP + D-glycero-beta-D-manno-Heptose 7-phosphate <=> ADP + D-glycero-beta-D-manno-Heptose 1,7-bisphosphate (R05646, EC 2.7.1.167). Catalysed by D-beta-D-heptose 7-phosphate kinase / D-beta-D-heptose 1-phosphate adenosyltransferase: waaE (CVOL_0562).
3. D-glycero-beta-D-manno-Heptose 1,7-bisphosphate <=> D-glycero-beta-D-manno-Heptose 1-phosphate. D-glycero-beta-D-manno-Heptose 1,7-bisphosphate + H2O <=> D-glycero-beta-D-manno-Heptose 1-phosphate + Orthophosphate (R05647, EC 3.1.3.82). Catalysed by D-glycero-D-manno-heptose 1,7-bisphosphate phosphatase: gmhB (CVOL_0560).
4. D-glycero-beta-D-manno-Heptose 1-phosphate <=> ADP-D-glycero-beta-D-manno-heptose. ATP + D-glycero-beta-D-manno-Heptose 1-phosphate <=> Diphosphate + ADP-D-glycero-beta-D-manno-heptose (R05644, EC 2.7.7.70). Catalysed by D-beta-D-heptose 7-phosphate kinase / D-beta-D-heptose 1-phosphate adenosyltransferase: waaE.
5. ADP-D-glycero-beta-D-manno-heptose <=> ADP-L-glycero-beta-D-manno-heptose (R05176, EC 5.1.3.20). Catalysed by ADP-L-glycero-D-manno-heptose 6-epimerase: waaD (CVOL_0561).

Pentose phosphate pathway, non-oxidative phase, fructose-6P => ribose-5P (module M00007, complete in this genome):
1. D-Fructose 6-phosphate + D-Glyceraldehyde 3-phosphate <=> D-Erythrose 4-phosphate + D-Xylulose 5-phosphate (R01067, EC 2.2.1.1). Catalysed by transketolase: tkt (CVOL_0113).
2. D-Erythrose 4-phosphate + D-Fructose 6-phosphate <=> Sedoheptulose 7-phosphate + D-Glyceraldehyde 3-phosphate. Sedoheptulose 7-phosphate + D-Glyceraldehyde 3-phosphate <=> D-Erythrose 4-phosphate + D-Fructose 6-phosphate (R08575, EC 2.2.1.2). Catalysed by transaldolase: tal (CVOL_1349).
3. Sedoheptulose 7-phosphate + D-Glyceraldehyde 3-phosphate <=> D-Ribose 5-phosphate + D-Xylulose 5-phosphate (R01641, EC 2.2.1.1). Catalysed by transketolase: tkt.
4. D-Xylulose 5-phosphate <=> D-Ribulose 5-phosphate. D-Ribulose 5-phosphate <=> D-Xylulose 5-phosphate (R01529, EC 5.1.3.1). Catalysed by ribulose-phosphate 3-epimerase: rpe (CVOL_1002).
5. D-Ribulose 5-phosphate <=> D-Ribose 5-phosphate. D-Ribose 5-phosphate <=> D-Ribulose 5-phosphate (R01056, EC 5.3.1.6). Catalysed by ribose 5-phosphate isomerase B: rpiB (CVOL_0676).

Coenzyme A biosynthesis, pantothenate => CoA (module M00120, complete in this genome):
1. Pantothenate <=> D-4'-Phosphopantothenate. ATP + Pantothenate <=> ADP + D-4'-Phosphopantothenate (R03018, EC 2.7.1.33). Catalysed by type III pantothenate kinase: coaX (CVOL_0566).
2. D-4'-Phosphopantothenate <=> (R)-4'-Phosphopantothenoyl-L-cysteine. CTP + D-4'-Phosphopantothenate + L-Cysteine <=> CMP + Diphosphate + (R)-4'-Phosphopantothenoyl-L-cysteine (R04231, EC 6.3.2.5). Catalysed by phosphopantothenoylcysteine decarboxylase / phosphopantothenate---cysteine ligase: dfp (CVOL_0953).
3. (R)-4'-Phosphopantothenoyl-L-cysteine <=> Pantetheine 4'-phosphate. (R)-4'-Phosphopantothenoyl-L-cysteine <=> Pantetheine 4'-phosphate + CO2 (R03269, EC 4.1.1.36). Catalysed by phosphopantothenoylcysteine decarboxylase / phosphopantothenate---cysteine ligase: dfp.
4. Pantetheine 4'-phosphate <=> Dephospho-CoA. ATP + Pantetheine 4'-phosphate <=> Diphosphate + Dephospho-CoA (R03035, EC 2.7.7.3). Catalysed by pantetheine-phosphate adenylyltransferase: coaD (CVOL_0735).
5. Dephospho-CoA <=> CoA. ATP + Dephospho-CoA <=> ADP + CoA (R00130, EC 2.7.1.24). Catalysed by dephospho-CoA kinase: coaE (CVOL_0053).

Biotin biosynthesis, pimeloyl-ACP/CoA => biotin (module M00123, complete in this genome):
1. Pimeloyl-[acyl-carrier protein] <=> 8-Amino-7-oxononanoate. Pimeloyl-[acyl-carrier protein] + L-Alanine <=> 8-Amino-7-oxononanoate + Acyl-carrier protein + CO2 (R10124, EC 2.3.1.47). Catalysed by 8-amino-7-oxononanoate synthase: bioF (CVOL_1374).
2. New starting compound: Pimeloyl-CoA <=> 8-Amino-7-oxononanoate. Pimeloyl-CoA + L-Alanine <=> 8-Amino-7-oxononanoate + CoA + CO2 (R03210, EC 2.3.1.47). Catalysed by 8-amino-7-oxononanoate synthase: bioF.
3. 8-Amino-7-oxononanoate <=> 7,8-Diaminononanoate. S-Adenosyl-L-methionine + 8-Amino-7-oxononanoate <=> S-Adenosyl-4-methylthio-2-oxobutanoate + 7,8-Diaminononanoate (R03231, EC 2.6.1.62). Catalysed by adenosylmethionine---8-amino-7-oxononanoate aminotransferase: bioA (CVOL_1376).
4. 7,8-Diaminononanoate <=> Dethiobiotin. ATP + 7,8-Diaminononanoate + CO2 <=> ADP + Orthophosphate + Dethiobiotin (R03182, EC 6.3.3.3). Catalysed by dethiobiotin synthetase: bioD (CVOL_1377).
5. Dethiobiotin <=> Biotin. Dethiobiotin + Sulfur donor + 2 S-Adenosyl-L-methionine + 2 e- + 2 H+ <=> Biotin + 2 L-Methionine + 2 5'-Deoxyadenosine (R01078, EC 2.8.1.6). Catalysed by biotin synthase: bioB (CVOL_0153).

Molybdenum cofactor biosynthesis, GTP => molybdenum cofactor (module M00880, complete in this genome):
1. GTP <=> (8S)-3',8-Cyclo-7,8-dihydroguanosine 5'-triphosphate. GTP + S-Adenosyl-L-methionine + Reduced acceptor <=> (8S)-3',8-Cyclo-7,8-dihydroguanosine 5'-triphosphate + 5'-Deoxyadenosine + L-Methionine + Acceptor (R09394, EC 4.1.99.22). Catalysed by GTP 3',8-cyclase: moaA (CVOL_1414).
2. (8S)-3',8-Cyclo-7,8-dihydroguanosine 5'-triphosphate <=> Precursor Z. (8S)-3',8-Cyclo-7,8-dihydroguanosine 5'-triphosphate + H2O <=> Precursor Z + Diphosphate (R11372, EC 4.6.1.17). Catalysed by cyclic pyranopterin monophosphate synthase: moaC (CVOL_0139).
3. Precursor Z <=> Molybdopterin. Precursor Z + 2 Thiocarboxy-[sulfur-carrier protein] <=> Molybdopterin + 2 Sulfur-carrier protein (R09395, EC 2.8.1.12). Catalysed by molybdopterin synthase catalytic subunit: moaE (CVOL_0342).
4. Molybdopterin <=> Adenylated molybdopterin. ATP + Molybdopterin <=> Diphosphate + Adenylated molybdopterin (R09726, EC 2.7.7.75). Catalysed by molybdopterin adenylyltransferase: mogA (CVOL_0694).
5. Adenylated molybdopterin <=> Molybdoenzyme molybdenum cofactor. Adenylated molybdopterin + Molybdate <=> Molybdoenzyme molybdenum cofactor + AMP + H2O (R09735, EC 2.10.1.1). Catalysed by molybdopterin molybdotransferase: moeA2 (CVOL_0341), moeA1 (CVOL_0728).

Menaquinone biosynthesis, modified futalosine pathway (module M00931, complete in this genome):
1. Chorismate <=> 3-[(1-Carboxyvinyl)oxy]benzoate. Chorismate <=> 3-[(1-Carboxyvinyl)oxy]benzoate + H2O (R10666, EC 4.2.1.151). Catalysed by chorismate dehydratase: mqnA2 (CVOL_1269).
2. 3-[(1-Carboxyvinyl)oxy]benzoate <=> 6-Amino-6-deoxyfutalosine. S-Adenosyl-L-methionine + 3-[(1-Carboxyvinyl)oxy]benzoate + H2O <=> 6-Amino-6-deoxyfutalosine + L-Methionine + HCO3- (R10667, EC 2.5.1.120). Catalysed by aminodeoxyfutalosine synthase: CVOL_0417.
3. 6-Amino-6-deoxyfutalosine <=> Dehypoxanthine futalosine. 6-Amino-6-deoxyfutalosine + H2O <=> Dehypoxanthine futalosine + Adenine (R10668, EC 3.2.2.30). Catalysed by adenosylhomocysteine/aminodeoxyfutalosine nucleosidase: pfs (CVOL_0198).
4. Dehypoxanthine futalosine <=> Cyclic dehypoxanthine futalosine. Dehypoxanthine futalosine + S-Adenosyl-L-methionine <=> Cyclic dehypoxanthine futalosine + 5'-Deoxyadenosine + L-Methionine (R08588, EC 1.21.98.1). Catalysed by cyclic dehypoxanthinyl futalosine synthase: mqnC (CVOL_0680).
5. Cyclic dehypoxanthine futalosine <=> 1,4-Dihydroxy-6-naphthoate. Cyclic dehypoxanthine futalosine <=> 1,4-Dihydroxy-6-naphthoate + Glycerone (R08589, EC 4.1.99.29). Catalysed by 5,8-dihydroxy-2-naphthoate synthase: mqnD (CVOL_0147).

Adenine ribonucleotide biosynthesis, IMP => ADP,ATP (module M00049, complete in this genome):
1. IMP <=> N6-(1,2-Dicarboxyethyl)-AMP. GTP + IMP + L-Aspartate <=> GDP + Orthophosphate + N6-(1,2-Dicarboxyethyl)-AMP (R01135, EC 6.3.4.4). Catalysed by adenylosuccinate synthase: purA (CVOL_0358).
2. N6-(1,2-Dicarboxyethyl)-AMP <=> AMP. N6-(1,2-Dicarboxyethyl)-AMP <=> Fumarate + AMP (R01083, EC 4.3.2.2). Catalysed by adenylosuccinate lyase: purB (CVOL_0025).
3. AMP <=> ADP. ATP + AMP <=> 2 ADP (R00127, EC 2.7.4.3). Catalysed by adenylate kinase: adk (CVOL_0642).
4. ADP <=> ATP. ATP + NDP <=> ADP + Nucleoside triphosphate (R00331, EC 2.7.4.6). Catalysed by nucleoside-diphosphate kinase: ndk.

CMP-KDO biosynthesis, ribulose-5P => CMP-KDO (module M00063, complete in this genome):
1. D-Ribulose 5-phosphate <=> D-Arabinose 5-phosphate. D-Arabinose 5-phosphate <=> D-Ribulose 5-phosphate (R01530, EC 5.3.1.13). Catalysed by arabinose-5-phosphate isomerase: kpsF (CVOL_0291).
2. D-Arabinose 5-phosphate <=> 3-Deoxy-D-manno-octulosonate 8-phosphate. 3-Deoxy-D-manno-octulosonate 8-phosphate + Orthophosphate <=> Phosphoenolpyruvate + D-Arabinose 5-phosphate + H2O (R03254, EC 2.5.1.55). Catalysed by 2-dehydro-3-deoxyphosphooctonate aldolase (KDO 8-P synthase): kdsA (CVOL_0474).
3. 3-Deoxy-D-manno-octulosonate 8-phosphate <=> 3-Deoxy-D-manno-octulosonate. 3-Deoxy-D-manno-octulosonate 8-phosphate + H2O <=> 3-Deoxy-D-manno-octulosonate + Orthophosphate (R03350, EC 3.1.3.45). Catalysed by 3-deoxy-D-manno-octulosonate 8-phosphate phosphatase (KDO 8-P phosphatase): kdsC (CVOL_0650).
4. 3-Deoxy-D-manno-octulosonate <=> CMP-3-deoxy-D-manno-octulosonate. CTP + 3-Deoxy-D-manno-octulosonate <=> Diphosphate + CMP-3-deoxy-D-manno-octulosonate (R03351, EC 2.7.7.38). Catalysed by 3-deoxy-manno-octulosonate cytidylyltransferase (CMP-KDO synthetase): kdsB (CVOL_0874).

Fatty acid biosynthesis, initiation (module M00082, complete in this genome):
1. Acetyl-CoA <=> Malonyl-CoA. ATP + Acetyl-CoA + HCO3- <=> ADP + Orthophosphate + Malonyl-CoA (R00742, EC 6.4.1.2). Catalysed by acetyl-CoA carboxylase, biotin carboxylase subunit: accC (CVOL_1274); acetyl-CoA carboxylase carboxyl transferase subunit alpha: accA (CVOL_0284); acetyl-CoA carboxylase carboxyl transferase subunit beta: accD (CVOL_0207); acetyl-CoA carboxylase biotin carboxyl carrier protein: accB (CVOL_1275).
2. Malonyl-CoA <=> Malonyl-[acyl-carrier protein]. Malonyl-CoA + Acyl-carrier protein <=> CoA + Malonyl-[acyl-carrier protein] (R01626, EC 2.3.1.39). Catalysed by [acyl-carrier-protein] S-malonyltransferase: fabD (CVOL_0197).
3. From the substrate of step 1: Acetyl-CoA <=> Acetyl-[acyl-carrier protein]. Reaction R01624. No gene is listed for this step.
4. Acetyl-[acyl-carrier protein] + Malonyl-[acyl-carrier protein] <=> Acetoacetyl-[acp]. Acetyl-[acyl-carrier protein] + Malonyl-[acyl-carrier protein] <=> Acetoacetyl-[acp] + CO2 + Acyl-carrier protein (R04355, EC 2.3.1.179). Catalysed by 3-oxoacyl-[acyl-carrier-protein] synthase II: fabF (CVOL_0283).
* Alternative to steps 3-4: Acetyl-CoA + Malonyl-[acyl-carrier protein] <=> Acetoacetyl-[acp]. Acetyl-CoA + Malonyl-[acyl-carrier protein] <=> Acetoacetyl-[acp] + CoA + CO2 (R10707, EC 2.3.1.180). Catalysed by 3-oxoacyl-[acyl-carrier-protein] synthase III: CVOL_1287, fabH (CVOL_1321).

Thiamine salvage pathway, HMP/HET => TMP (module M00899, complete in this genome):
1. 5-(2-Hydroxyethyl)-4-methylthiazole <=> 4-Methyl-5-(2-phosphooxyethyl)thiazole. ATP + 5-(2-Hydroxyethyl)-4-methylthiazole <=> ADP + 4-Methyl-5-(2-phosphooxyethyl)thiazole (R04448, EC 2.7.1.50). Catalysed by hydroxyethylthiazole kinase: thiM (CVOL_1095).
2. New starting compound: 4-Amino-5-hydroxymethyl-2-methylpyrimidine <=> 4-Amino-2-methyl-5-(phosphooxymethyl)pyrimidine. ATP + 4-Amino-5-hydroxymethyl-2-methylpyrimidine <=> ADP + 4-Amino-2-methyl-5-(phosphooxymethyl)pyrimidine (R03471, EC 2.7.1.49). Catalysed by hydroxymethylpyrimidine/phosphomethylpyrimidine kinase: thiD (CVOL_1096).
3. 4-Amino-2-methyl-5-(phosphooxymethyl)pyrimidine <=> 4-Amino-5-hydroxymethyl-2-methylpyrimidine diphosphate. ATP + 4-Amino-2-methyl-5-(phosphooxymethyl)pyrimidine <=> ADP + 4-Amino-5-hydroxymethyl-2-methylpyrimidine diphosphate (R04509, EC 2.7.4.7). Catalysed by hydroxymethylpyrimidine/phosphomethylpyrimidine kinase: thiD.
4. 4-Amino-5-hydroxymethyl-2-methylpyrimidine diphosphate + 4-Methyl-5-(2-phosphooxyethyl)thiazole <=> Thiamin monophosphate. 4-Amino-5-hydroxymethyl-2-methylpyrimidine diphosphate + 4-Methyl-5-(2-phosphooxyethyl)thiazole <=> Diphosphate + Thiamin monophosphate (R03223, EC 2.5.1.3). Catalysed by thiamine-phosphate pyrophosphorylase: thiE (CVOL_1094), CVOL_1120.
